2702.513 (emmamglass/bacterialvaginosis_interactions): Pyruvate metabolism
Organism: Gardnerella vaginalis
3 reactions and 2 genes.
The model file names no subsystems; reactions are grouped by the subsystem or pathway that their identifiers have in BiGG, VMH, KEGG or MetaCyc, so a group may be only a fragment of its pathway.
Identifiers like gva:HMPREF0424_0018 are KEGG genes, often of other species, which seem to stand in for this genome's matching genes.

1. Phosphoenolpyruvate Carboxylase (rxn32421_c), EC 4.1.1.31
   H2O + CO2 + Phosphoenolpyruvate <=> Phosphate + Oxaloacetate + H+  (cytosol)
   Genes: gva:HMPREF0424_0018

2. Glyoxalase Ii (rxn33079_c), EC 3.1.2.6
   (R)-S-Lactoylglutathione + H2O <=> GSH + D-Lactate + H+  (cytosol)
   Genes: hde:HDEF_2129

3. Acetyl-Coa:Glyoxylate C-Acetyltransferase (Thioester-Hydrolysing, Carboxymethyl-Forming) (rxn00330_c), EC 2.3.3.9, 4.1.3.2
   Glyoxalate + H2O + Acetyl-CoA => CoA + H+ + L-Malate  (cytosol)